Peptide metabolism in Eubacterium rectale DSM 17629
Subsystem of AGORA2 Eubacterium rectale DSM 17629, a genome-scale metabolic model of Eubacterium rectale DSM 17629, version 2.01. It holds 18 reactions and 3 genes.

reaction | equation | compartment | EC | gene rule | PMID
Hydrolysis of L-alanyl-L-aspartate | L-alanyl-L-aspartate + H2O <-> L-alanine + L-aspartate | cytosol | 3.4.11.23 | (EUR_00910 or EUR_01940) or EUR_19460 | -
Hydrolysis of L-alanyl-L-glutamine | L-alanyl-L-glutamine + H2O <-> L-alanine + L-glutamine | cytosol | 3.4.11.23 | (EUR_01940 or EUR_00910) or EUR_19460 | -
Hydrolysis of L-alanyl-L-glutamate | L-alanyl-L-glutamate + H2O <-> L-alanine + L-glutamate | cytosol | 3.4.11.23 | (EUR_01940 or EUR_00910) or EUR_19460 | -
Hydrolysis of L-alanylglycine | L-alanylglycine + H2O <-> L-alanine + Glycine | cytosol | 3.4.11.23 | (EUR_01940 or EUR_00910) or EUR_19460 | -
Hydrolysis of L-alanyl-L-histidine | L-alanyl-L-histidine + H2O <-> L-alanine + L-histidine | cytosol | 3.4.11.23 | (EUR_01940 or EUR_00910) or EUR_19460 | -
Hydrolysis of L-alanyl-L-leucine | L-alanyl-L-leucine + H2O <-> L-alanine + L-leucine | cytosol | 3.4.11.23 | (EUR_00910 or EUR_01940) or EUR_19460 | -
Hydrolysis of L-alanyl-L-threonine | L-alanyl-L-threonine + H2O <-> L-alanine + L-threonine | cytosol | 3.4.11.23 | (EUR_00910 or EUR_01940) or EUR_19460 | -
Hydrolysis of L-methionyl-L-alanine | H2O + L-methionyl-L-alanine <-> L-alanine + L-methionine | cytosol | 3.4.11.23 | (EUR_01940 or EUR_00910) or EUR_19460 | -
Hydrolysis of Glycyl-L-methionine | Glycyl-L-methionine + H2O <-> Glycine + L-methionine | cytosol | 3.4.11.23 | (EUR_00910 or EUR_01940) or EUR_19460 | -
Hydrolysis of Glycyl-L-asparagine | Glycyl-L-asparagine + H2O <-> L-asparagine + Glycine | cytosol | 3.4.11.23 | (EUR_00910 or EUR_01940) or EUR_19460 | -
Hydrolysis of Glycyl-L-aspartate | Glycyl-L-aspartate + H2O <-> L-aspartate + Glycine | cytosol | 3.4.11.23 | (EUR_01940 or EUR_00910) or EUR_19460 | -
Hydrolysis of Glycyl-L-glutamine | Glycyl-L-glutamine + H2O <-> L-glutamine + Glycine | cytosol | 3.4.11.23 | (EUR_01940 or EUR_00910) or EUR_19460 | -
Hydrolysis of Glycyl-L-glutamate | Glycyl-L-glutamate + H2O <-> L-glutamate + Glycine | cytosol | 3.4.11.23 | (EUR_01940 or EUR_00910) or EUR_19460 | -
Hydrolysis of Glycylleucine | Glycylleucine + H2O <-> Glycine + L-leucine | cytosol | 3.4.11.2 | (EUR_01940 or EUR_00910) or EUR_19460 | -
Hydrolysis of Glycylphenylalanine | Glycylphenylalanine + H2O <-> Glycine + L-phenylalanine | cytosol | 3.4.11.2 | (EUR_01940 or EUR_00910) or EUR_19460 | -
Hydrolysis of Prolylglycine | Glycylproline + H2O <-> Glycine + L-proline | cytosol | 3.4.13.18 | (EUR_00910 or EUR_01940) or EUR_19460 | -
Hydrolysis of Glycyl-L-tyrosine | Glycyl-L-tyrosine + H2O <-> Glycine + L-tyrosine | cytosol | 3.4.11.23 | (EUR_00910 or EUR_01940) or EUR_19460 | -
Gly-Cys aminopeptidase | Gly-Cys + H2O -> L-cysteine + Glycine | cytosol | - | (EUR_01940 or EUR_00910) or EUR_19460 | -